Valine, leucine and isoleucine degradation in Carnobacterium maltaromaticum
Subsystem of Carnobacterium_maltaromaticum_S39_bc39_testmultiplegenomes (TheMEMOLab/SalmonMicrobialGenomeAtlas_SMGA), a genome-scale metabolic model of Carnobacterium maltaromaticum. It holds 4 reactions and 3 genes.
The model file names no subsystems; reactions are grouped by the subsystem or pathway that their identifiers have in BiGG, VMH, KEGG or MetaCyc, so a group may be only a fragment of its pathway.

reaction | equation | compartment | EC | gene rule | PMID
R_rxn00676: acetyl CoA propanoyl CoA 2 C acetyltransferase | Acetyl-CoA + Propanoyl-CoA <=> Coenzyme A + 2-Methyl-3-acetoacetyl-CoA | cytosol | 2.3.1.16, 2.3.1.9 | Carnobacterium_maltaromaticum_S39_bc39__testmultiplegenomes.RAST.CDS.4370 or Carnobacterium_maltaromaticum_S39_bc39__testmultiplegenomes.RAST.CDS.4371 | -
R_rxn00806: L Leucine 2 oxoglutarate aminotransferase | 2-Oxoglutarate + L-Leucine <=> L-Glutamate + 4-Methyl-2-oxopentanoate | cytosol | 2.6.1.42, 2.6.1.6, 2.6.1.67 | Carnobacterium_maltaromaticum_S39_bc39__testmultiplegenomes.RAST.CDS.4614 | -
R_rxn00903: L Valine 2 oxoglutarate aminotransferase | 2-Oxoglutarate + L-Valine <=> L-Glutamate + 3-Methyl-2-oxobutanoate | cytosol | 2.6.1.42, 2.6.1.6 | Carnobacterium_maltaromaticum_S39_bc39__testmultiplegenomes.RAST.CDS.4614 | -
R_rxn01575: L Isoleucine 2 oxoglutarate aminotransferase | 2-Oxoglutarate + L-Isoleucine <=> L-Glutamate + (S)-3-Methyl-2-oxopentanoate | cytosol | 2.6.1.42 | Carnobacterium_maltaromaticum_S39_bc39__testmultiplegenomes.RAST.CDS.4614 | -

Genes: Carnobacterium_maltaromaticum_S39_bc39__testmultiplegenomes.RAST.CDS.4370, Carnobacterium_maltaromaticum_S39_bc39__testmultiplegenomes.RAST.CDS.4371, Carnobacterium_maltaromaticum_S39_bc39__testmultiplegenomes.RAST.CDS.4614